Pseudomonas_aeruginosa_W25637_SEED_model (liaochen1988/Source_code_for_Pseudomonas_Metabolomics_Paper): Zeatin biosynthesis
Organism: Pseudomonas aeruginosa
3 reactions and 2 genes.
The model file names no subsystems; reactions are grouped by the subsystem or pathway that their identifiers have in BiGG, VMH, KEGG or MetaCyc, so a group may be only a fragment of its pathway.

reaction | equation | compartment | EC | gene rule | PMID
UDP-D-xylose:zeatin O-beta-D-xylosyltransferase | UDP-xylose + Zeatin <-> UDP + O-beta-D-Xyloxylzeatin | cytosol_0 | 2.4.2.40 | fig|287.6634.peg.2175 | -
2-Isopentenyl-diphosphate:ATP delta2-isopentenyltransferase | ATP + DMAPP <-> PPi + H+ + Isopentenyl-ATP | cytosol_0 | 2.5.1.-, 2.5.1.112 | fig|287.6634.peg.6005 | -
2-Isopentenyl-diphosphate:ADP delta2-isopentenyltransferase | ADP + DMAPP <-> PPi + H+ + Isopentenyl-ADP | cytosol_0 | 2.5.1.-, 2.5.1.112 | fig|287.6634.peg.6005 | -